One subsystem of Rhodosporidium toruloides-GEM_v1.3.0 (SysBioChalmers/MESBcourse), a genome-scale metabolic model of Rhodotorula toruloides NP11: 6 reactions and 1 gene.
The model file names no subsystems; reactions are grouped by the subsystem or pathway that their identifiers have in BiGG, VMH, KEGG or MetaCyc, so a group may be only a fragment of its pathway.

1. Fatty aldehyde dehydrogenase HFD1 (EC 1.2.1.3)
   H2O + trans-3-Chloroallyl aldehyde => 2 H+ + trans-3-Chloroacrylic acid  (cytoplasm)
   Genes: RHTO0S_21e01882g
   Note: Included by getModelFromHomology

2. Fatty aldehyde dehydrogenase HFD1 (EC 1.2.1.3) (reversible)
   2 H+ + trans-3-Chloroacrylic acid => H2O + trans-3-Chloroallyl aldehyde  (cytoplasm)
   Genes: RHTO0S_21e01882g
   Note: Included by getModelFromHomology

3. Fatty aldehyde dehydrogenase HFD1 (EC 1.2.1.3)
   H2O + cis-3-Chloroallyl aldehyde => 2 H+ + cis-3-Chloroacrylic acid  (cytoplasm)
   Genes: RHTO0S_21e01882g
   Note: Included by getModelFromHomology

4. Fatty aldehyde dehydrogenase HFD1 (EC 1.2.1.3) (reversible)
   2 H+ + cis-3-Chloroacrylic acid => H2O + cis-3-Chloroallyl aldehyde  (cytoplasm)
   Genes: RHTO0S_21e01882g
   Note: Included by getModelFromHomology

5. Chloroacetaldehyde:NAD+ oxidoreductase, EC 1.2.1.3
   H2O + NAD + Chloroacetaldehyde => H+ + NADH + Chloroacetic acid  (cytoplasm)
   Genes: RHTO0S_21e01882g
   Note: Included by getModelFromHomology

6. Chloroacetaldehyde:NAD+ oxidoreductase (reversible), EC 1.2.1.3
   H+ + NADH + Chloroacetic acid => H2O + NAD + Chloroacetaldehyde  (cytoplasm)
   Genes: RHTO0S_21e01882g
   Note: Included by getModelFromHomology

Subsystem: Chloroalkane and chloroalkene degradation